beta-Alanine Metabolism (SMP0432346)

Organism: Bradyrhizobium japonicum USDA 6
Category: Metabolite Pathway / Metabolic
Propagated by homology from SMP0000915

Description
Beta-Alanine metabolism starts as a product of aspartate metabolism. Aspartate is decarboxylated by aspartate 1-decarboxylase, releasing carbon dioxide and beta-alanine. Beta-Alanine is then metabolized through a pantothenate synthease resulting in pantothenic acid. Pantothenic acid then undergoes phosphorylation through an ATP-driven pantothenate kinase, resulting in D-4-phosphopantothenate. Pantothenate, vitamin B5, is a precursor for synthesis of 4'-phosphopantetheine moiety of coenzyme A and acyl carrier protein. Plants and microorganisms can synthesize pantothenate de novo, but animals must obtain it from diet. Enzymes of beta-alanine metabolism are targets for anti-microbial drugs.